One subsystem of Path2Models BMID000000142637, a genome-scale metabolic model of Streptomyces sp. PAMC26508: 24 reactions and 19 genes.
The model assigns no subsystems; reactions are grouped by the KEGG pathway of their KEGG reaction, so a group may be only a fragment of its pathway. Arrows are two-way because the pipeline did not curate directions.

reaction | equation | compartment | EC | gene rule | PMID
R03898 | H2O + citraconate(2-) ⇌ D-erythro-3-methylmalate(2-) | intracellular | 4.2.1.35 | F750_5096 or F750_5097 | -
(2R,3S)-3-methylmalate:NAD+ oxidoreductase | NADH(2-) + CO(2) + 2-oxobutanoate ⇌ D-erythro-3-methylmalate(2-) + NAD(+) | intracellular | 1.1.1.85, 1.1.1.n5 | F750_5018 | -
L-Valine:NAD+ oxidoreductase(deaminating) | H(+) + NADH(2-) + NH4(+) + 3-methyl-2-oxobutanoate ⇌ L-valine zwitterion + H2O + NAD(+) | intracellular | 1.4.1.23, 1.4.1.9 | F750_3772 or F750_1333 or F750_1824 or F750_4523 or F750_5019 | -
3-Isopropylmalate:NAD+ oxidoreductase | H(+) + NADH(2-) + (2S)-2-isopropyl-3-oxosuccinate(2-) ⇌ NAD(+) + (2R,3S)-3-isopropylmalate(2-) | intracellular | 1.1.1.85 | F750_5018 | -
3-Isopropylmalate hydro-lyase | (2R,3S)-3-isopropylmalate(2-) ⇌ 2-isopropylmaleate(2-) + H2O | intracellular | 4.2.1.33 | F750_5096 or F750_5097 | -
2-Isopropylmalate hydro-lyase | (2S)-2-isopropylmalate(2-) ⇌ 2-isopropylmaleate(2-) + H2O | intracellular | 4.2.1.33 | F750_5096 or F750_5097 | -
L-leucine:NAD+ oxidoreductase (deaminating) | H(+) + NADH(2-) + NH4(+) + 4-methyl-2-oxopentanoate ⇌ L-leucine zwitterion + H2O + NAD(+) | intracellular | 1.4.1.9 | F750_1333 or F750_5019 | -
L-Leucine:2-oxoglutarate aminotransferase | 4-methyl-2-oxopentanoate + L-glutamate ⇌ L-leucine zwitterion + 2-oxoglutarate | intracellular | 2.6.1.42, 2.6.1.6, 2.6.1.67 | F750_1333 or F750_5019 | -
L-Valine:2-oxoglutarate aminotransferase | 3-methyl-2-oxobutanoate + L-glutamate ⇌ L-valine zwitterion + 2-oxoglutarate | intracellular | 2.6.1.42, 2.6.1.6 | F750_1333 or F750_5019 or F750_1824 or F750_3772 or F750_4523 | -
L-Isoleucine:2-oxoglutarate aminotransferase | 2-oxoglutarate + L-isoleucine zwitterion ⇌ (S)-3-methyl-2-oxovalerate + L-glutamate | intracellular | 2.6.1.42, 2.6.1.67 | F750_1333 or F750_5019 | -
(R)-2,3-Dihydroxy-3-methylpentanoate hydro-lyase | H2O + (S)-3-methyl-2-oxovalerate ⇌ (2R,3R)-2,3-dihydroxy-3-methylpentanoate | intracellular | 4.2.1.9 | F750_0173 or F750_1759 or F750_3202 | -
(R)-2,3-Dihydroxy-3-methylpentanoate:NADP+ oxidoreductase (isomerizing) | H(+) + (R)-3-hydroxy-3-methyl-2-oxopentanoate + NADPH ⇌ (2R,3R)-2,3-dihydroxy-3-methylpentanoate + NADP(+) | intracellular | 1.1.1.86 | F750_5010 | -
(R)-2,3-Dihydroxy-3-methylbutanoate:NADP+ oxidoreductase (isomerizing) | H(+) + 3-hydroxy-3-methyl-2-oxobutanoate + NADPH ⇌ NADP(+) + 2,3-dihydroxy-3-methylbutanoate | intracellular | 1.1.1.86 | F750_5010 | -
2,3-Dihydroxy-3-methylbutanoate hydro-lyase | 2,3-dihydroxy-3-methylbutanoate ⇌ H2O + 3-methyl-2-oxobutanoate | intracellular | 4.2.1.9 | F750_0173 or F750_1759 or F750_3202 | -
acetyl-CoA:3-methyl-2-oxobutanoate C-acetyltransferase (thioester-hydrolysing, carboxymethyl-forming) | H2O + acetyl-CoA(4-) + 3-methyl-2-oxobutanoate ⇌ H(+) + CoA + (2S)-2-isopropylmalate(2-) | intracellular | 2.3.3.13, 4.1.3.12 | F750_2355 or F750_5022 | -
L-Valine:pyruvate aminotransferase | 3-methyl-2-oxobutanoate + L-alanine zwitterion ⇌ L-valine zwitterion + pyruvate | intracellular | 2.6.1.66 | F750_1824 or F750_4523 or F750_1333 or F750_3772 or F750_5019 | -
pyruvate:2-oxobutanoate acetaldehydetransferase (decarboxylating) | H(+) + 2-oxobutanoate + pyruvate ⇌ (S)-2-hydroxy-2-ethyl-3-oxobutanoate + CO(2) | intracellular | 2.2.1.6, 4.1.3.18 | F750_2576 or F750_5008 or F750_5009 or F750_7004 | -
(S)-2-Aceto-2-hydroxybutanoate:NADP+ oxidoreductase (isomerizing) | (S)-2-hydroxy-2-ethyl-3-oxobutanoate ⇌ (R)-3-hydroxy-3-methyl-2-oxopentanoate | intracellular | 1.1.1.86, 5.4.99.3 | F750_5010 | -
pyruvate:pyruvate acetaldehydetransferase (decarboxylating) | H(+) + 2 pyruvate ⇌ CO(2) + 2-acetyllactate | intracellular | 2.2.1.6, 4.1.3.18 | F750_2576 or F750_5008 or F750_5009 or F750_7004 | -
2-Acetolactate methylmutase | 3-hydroxy-3-methyl-2-oxobutanoate ⇌ 2-acetyllactate | intracellular | 1.1.1.86, 5.4.99.3 | F750_5010 | -
R01652 | H(+) + (2S)-2-isopropyl-3-oxosuccinate(2-) ⇌ CO(2) + 4-methyl-2-oxopentanoate | intracellular | 1.1.1.85 | F750_5018 | -
L-Isoleucine:NAD+ oxidoreductase(deaminating) | H2O + L-isoleucine zwitterion + NAD(+) ⇌ H(+) + NADH(2-) + NH4(+) + (S)-3-methyl-2-oxovalerate | intracellular | 1.4.1.9 | F750_1333 or F750_5019 | -
L-threonine ammonia-lyase (2-oxobutanoate-forming) | NH4(+) + 2-oxobutanoate ⇌ L-threonine zwitterion | intracellular | 4.3.1.19 | F750_4496 | -
(R)-2-Methylmalate hydro-lyase | H2O + citraconate(2-) ⇌ D-citramalate(2-) | intracellular | 4.2.1.35 | F750_5096 or F750_5097 | -

Subsystem: Valine, leucine and isoleucine biosynthesis